1580.66 (emmamglass/ProbioticsAndWomensHealth): Propanoate metabolism
Organism: Levilactobacillus brevis
7 reactions and 16 genes.
The model file names no subsystems; reactions are grouped by the subsystem or pathway that their identifiers have in BiGG, VMH, KEGG or MetaCyc, so a group may be only a fragment of its pathway.
Gene identifiers with a prefix, such as achr:C2U31_11105, appear to be sequence matches in KEGG and can belong to other species.

- Propionate + ATP ⇌ ADP + Propionyl phosphate in the cytosol. ATP:propanoate phosphotransferase (EC 2.7.2.1, 2.7.2.15), encoded by achr:C2U31_11105 or lbr:LVIS_0129 or lbk:LVISKB_1532 or lbr:LVIS_1190.
- Phosphate + Propionyl-CoA ⇌ CoA + Propionyl phosphate in the cytosol. PTAALT-RXN (EC 2.3.1.-, 2.3.1.222, 2.3.1.8), encoded by lbr:LVIS_0674 or rtg:NCTC13098_06494 or lbk:LVISKB_1539.
- (2S)-propane-1,2-diol → H2O + Propanal in the cytosol. Propane-1,2-Diol Hydro-Lyase (EC 4.2.1.28), encoded by lbr:LVIS_1614 or lbr:LVIS_1615 or lbr:LVIS_1613.
- Propanal + NADH + H+ ⇌ Optal + NAD in the cytosol. Propane-1,3-diol:NAD+ 1-oxidoreductase (EC 1.1.1.1, 1.1.1.202), encoded by lmal:LM596_12145 or lbk:LVISKB_1533 or yel:LC20_02023.
- ATP + Propionate → Propionyladenylate + PPi in the cytosol. ATP:propanoate adenyltransferase (EC 6.2.1.1, 6.2.1.17), encoded by lok:Loa_02491.
- CoA + Propionyladenylate ⇌ AMP + H+ + Propionyl-CoA in the cytosol. Propionyladenylate:Coa Propionyltransferase (EC 6.2.1.1, 6.2.1.17), encoded by lok:Loa_02491.
- 2-Hydroxybutyrate + NAD ⇌ NADH + H+ + 2-Oxobutyrate in the cytosol. 2-Hydroxybutyrate:NAD+ oxidoreductase (EC 1.1.1.27), encoded by lbr:LVIS_0514 or lbk:LVISKB_1351.